blankName (QuantitativeBiology/ai-hackathon-humangem): Terpenoid backbone biosynthesis
Organism: Homo sapiens
18 reactions and 15 genes.

reaction | equation | compartment | EC | gene rule | PMID
acetyl-CoA:acetoacetyl-CoA C-acetyltransferase (thioester-hydrolysing, carboxymethyl-forming) | acetoacetyl-CoA + acetyl-CoA + H2O → CoA + H+ + HMG-CoA | mitochondria | 2.3.3.10 | HMGCS2 | 11479731, 11087424, 11108725, 1358203, 7893153
(2E,6E)-farnesyl-diphosphate:isopentenyl-diphosphate farnesyltranstransferase (adding 7 isopentenyl units) | farnesyl-PP + 7 isopentenyl-pPP → all-trans-decaprenyl-diphosphate + 7 PPi | cytosol | 2.5.1.91 | PDSS1 or PDSS2 | -
solanesyl-diphosphate:4-hydroxybenzoate nonaprenyltransferase | 4-hydroxybenzoate + all-trans-decaprenyl-diphosphate → 3-decaprenyl-4-hydroxybenzoate + PPi | mitochondria | 2.5.1.39 | COQ2 | -
MAR06904 | 3-decaprenyl-4-hydroxybenzoate + H+ + NADPH + O2 → 3,4-dihydroxy-5-all-trans-decaprenylbenzoate + H2O + NADP+ | mitochondria | 1.14.13.- | COQ6 | -
MAR06905 | 3,4-dihydroxy-5-all-trans-decaprenylbenzoate + SAM → 3-methoxy-4-hydroxy-5-all-trans-decaprenylbenzoate + H+ + SAH | mitochondria | 2.1.1.114 | COQ3 | -
MAR06906 | 3-methoxy-4-hydroxy-5-all-trans-decaprenylbenzoate + H+ → 2-methoxy-6-(all-trans-decaprenyl)phenol + CO2 | mitochondria | 4.1.1.- | - | -
MAR06907 | 2-methoxy-6-(all-trans-decaprenyl)phenol + H+ + NADPH + O2 → 2-methoxy-6-all trans-decaprenyl-2-methoxy-1,4-benzoquinol + H2O + NADP+ | mitochondria | 1.14.13.- | COQ6 | -
MAR06908 | 2-methoxy-6-all trans-decaprenyl-2-methoxy-1,4-benzoquinol + SAM → 6-methoxy-3-methyl-2-all-trans-decaprenyl-1,4-benzoquinol + H+ + SAH | mitochondria | 2.1.1.201 | COQ5 | -
MAR06909 | 6-methoxy-3-methyl-2-all-trans-decaprenyl-1,4-benzoquinol + H+ + NADPH + O2 → 3-demethylubiquinol-10 + H2O + NADP+ | mitochondria | 1.14.-.- | COQ7 | -
MAR06910 | 3-demethylubiquinol-10 + SAM → H+ + SAH + ubiquinol | mitochondria | 2.1.1.64 | COQ3 | -
S-(2E,6E)-farnesyl-L-cysteine oxidase | farnesylcysteine + H2O + O2 → 2-trans,6-trans-farnesal + cysteine + H2O2 | cytosol | 1.8.3.5, 1.8.3.6 | PCYOX1 | -
MAR07165 | [protein] + cysteine → [protein]-L-cysteine + H2O | cytosol | - | - | -
farnesyl-diphosphate:protein-cysteine farnesyltransferase | [protein]-L-cysteine + farnesyl-PP → PPi + S-farnesyl-protein | cytosol | 2.5.1.58 | FNTA and FNTB | -
CAAX protease | H2O + S-farnesyl-protein → [protein C terminal]-S-farnesyl-L-cysteine + protein N terminal | cytosol | 3.4.22.- | ZMPSTE24 | -
S-Adenosyl-L-methionine:protein-C-terminal-S-farnesyl-L-cysteine O-methyltransferase | [protein C terminal]-S-farnesyl-L-cysteine + SAM → [protein C terminal]-S-farnesyl-L-cysteine-methyl ester + SAH | cytosol | 2.1.1.100 | ICMT | -
MAR07169 | [protein C terminal]-S-farnesyl-L-cysteine-methyl ester + H2O → protein C terminal + S-[(2E,6E)-farnesyl]-L-cysteine methyl ester | cytosol | - | - | -
NADH:phylloquinone oxidoreductase | H+ + NADH + phylloquinone → NAD+ + phylloquinol | cytosol | 1.6.5.2 | NQO1 | -
MAR20098 | farnesyl-PP + 5 isopentenyl-pPP → 5 PPi + dehydrodolichol-diphosphate | endoplasmic reticulum | 2.5.1.87 | DHDDS | -